Human_Database_251022 (norle/THG_The-Human-GEM-protocol): Glyoxylate and dicarboxylate metabolism
Organism: an organism or community that the file does not name
8 reactions and 18 genes.

- (R)-Methylmalonyl-CoA -> (S)-Methylmalonyl-CoA in the cytosol. R02765_cytosol (EC 5.1.99.1), encoded by MCEE. KEGG R02765.
- ATP + L-Glutamate + Ammonia -> ADP + Orthophosphate + L-Glutamine in the cytosol. R00253_cytosol (EC 6.3.1.2), encoded by GLUL. KEGG R00253.
- L-Formylkynurenine + H2O + C00080 -> Formate + L-Kynurenine in the cytosol. R01959_cytosol (EC 3.5.1.9), encoded by AFMID. KEGG R01959.
- (R)-Methylmalonyl-CoA -> Succinyl-CoA in the cytosol. R00833_cytosol (EC 5.4.99.2), encoded by MMUT. KEGG R00833.
- Hydroxypyruvate -> 2-Hydroxy-3-oxopropanoate in the cytosol. R01394_cytosol (EC 5.3.1.22), encoded by HYI. KEGG R01394.
- 5,10-Methylenetetrahydrofolate + Glycine + H2O -> Tetrahydrofolate + L-Serine in the cytosol. R00945_cytosol (EC 2.1.2.1), encoded by SHMT1 or SHMT2. KEGG R00945.
- 2 Hydrogen peroxide -> Oxygen + 2 H2O in the cytosol. R00009_cytosol (EC 1.11.1.6), encoded by CAT. KEGG R00009.
- ATP + Acetate + CoA -> AMP + Diphosphate + Acetyl-CoA in the cytosol. R00235_cytosol (EC 6.2.1.1), encoded by ACSS1 or ACSM4 or ACSM1 or ACSS3 or ACSM6 or ACSM2A or ACSS2 or ACSM2B or ACSM5 or ACSM3. KEGG R00235.